Pathway: Biosynthesis of secondary metabolites - Companilactobacillus pabuli (part 1 of 2)
KEGG pathway cpab01110
Organism: Companilactobacillus pabuli (Prokaryotes > Bacteria > Bacilli > Companilactobacillus)
Derived from the reference map by orthology, which does not show that the pathway is active here.
Class: Pathway map

[Histidine biosynthesis, PRPP => histidine (module M00026, complete in this genome)]
Step 1: 5-Phospho-alpha-D-ribose 1-diphosphate <=> 1-(5-Phospho-D-ribosyl)-ATP. 1-(5-Phospho-D-ribosyl)-ATP + Diphosphate <=> ATP + 5-Phospho-alpha-D-ribose 1-diphosphate (R01071, EC 2.4.2.17). Catalysed by ATP phosphoribosyltransferase: G6534_01960; ATP phosphoribosyltransferase regulatory subunit: G6534_01955.
Step 2: 1-(5-Phospho-D-ribosyl)-ATP <=> Phosphoribosyl-AMP. 1-(5-Phospho-D-ribosyl)-ATP + H2O <=> Phosphoribosyl-AMP + Diphosphate (R04035, EC 3.6.1.31). Catalysed by phosphoribosyl-ATP pyrophosphohydrolase: hisE (G6534_01995).
Step 3: Phosphoribosyl-AMP <=> 5-(5-Phospho-D-ribosylaminoformimino)-1-(5-phosphoribosyl)-imidazole-4-carboxamide. Phosphoribosyl-AMP + H2O <=> 5-(5-Phospho-D-ribosylaminoformimino)-1-(5-phosphoribosyl)-imidazole-4-carboxamide (R04037, EC 3.5.4.19). Catalysed by phosphoribosyl-AMP cyclohydrolase: hisI (G6534_01990).
Step 4: 5-(5-Phospho-D-ribosylaminoformimino)-1-(5-phosphoribosyl)-imidazole-4-carboxamide <=> N-(5'-Phospho-D-1'-ribulosylformimino)-5-amino-1-(5''-phospho-D-ribosyl)-4-imidazolecarboxamide (R04640, EC 5.3.1.16). Catalysed by phosphoribosylformimino-5-aminoimidazole carboxamide ribotide isomerase: hisA (G6534_01980).
Step 5: N-(5'-Phospho-D-1'-ribulosylformimino)-5-amino-1-(5''-phospho-D-ribosyl)-4-imidazolecarboxamide <=> D-erythro-1-(Imidazol-4-yl)glycerol 3-phosphate. N-(5'-Phospho-D-1'-ribulosylformimino)-5-amino-1-(5''-phospho-D-ribosyl)-4-imidazolecarboxamide + L-Glutamine <=> D-erythro-1-(Imidazol-4-yl)glycerol 3-phosphate + 1-(5'-Phosphoribosyl)-5-amino-4-imidazolecarboxamide + L-Glutamate (R04558, EC 4.3.2.10). Catalysed by imidazole glycerol-phosphate synthase subunit HisF: hisF (G6534_01985); imidazole glycerol-phosphate synthase subunit HisH: hisH (G6534_01975).
Step 6: D-erythro-1-(Imidazol-4-yl)glycerol 3-phosphate <=> 3-(Imidazol-4-yl)-2-oxopropyl phosphate. D-erythro-1-(Imidazol-4-yl)glycerol 3-phosphate <=> 3-(Imidazol-4-yl)-2-oxopropyl phosphate + H2O (R03457, EC 4.2.1.19). Catalysed by imidazoleglycerol-phosphate dehydratase: hisB (G6534_01970).
Step 7: 3-(Imidazol-4-yl)-2-oxopropyl phosphate <=> L-Histidinol phosphate. L-Histidinol phosphate + 2-Oxoglutarate <=> 3-(Imidazol-4-yl)-2-oxopropyl phosphate + L-Glutamate (R03243, EC 2.6.1.9). Catalysed by histidinol-phosphate aminotransferase: hisC (G6534_02000).
Step 8: L-Histidinol phosphate <=> L-Histidinol. L-Histidinol phosphate + H2O <=> L-Histidinol + Orthophosphate (R03013, EC 3.1.3.15). Catalysed by histidinol-phosphatase (PHP family): hisJ (G6534_01950).
Step 9: L-Histidinol <=> L-Histidinal. L-Histidinol + NAD+ <=> L-Histidinal + NADH + H+ (R03012, EC 1.1.1.23). Catalysed by histidinol dehydrogenase: hisD (G6534_01965).
Step 10: L-Histidinal <=> L-Histidine. L-Histidinal + H2O + NAD+ <=> L-Histidine + NADH + H+ (R01163, EC 1.1.1.23). Catalysed by histidinol dehydrogenase: hisD.

[Riboflavin biosynthesis, plants and bacteria, GTP => riboflavin/FMN/FAD (module M00125, complete in this genome)]
Step 1: GTP <=> 2,5-Diamino-6-(5-phospho-D-ribosylamino)pyrimidin-4(3H)-one. GTP + 4 H2O <=> Formate + 2,5-Diamino-6-(5-phospho-D-ribosylamino)pyrimidin-4(3H)-one + 2 Orthophosphate (R00425, EC 3.5.4.25). Catalysed by 3,4-dihydroxy 2-butanone 4-phosphate synthase / GTP cyclohydrolase II: ribA (G6534_04375).
Step 2: 2,5-Diamino-6-(5-phospho-D-ribosylamino)pyrimidin-4(3H)-one <=> 5-Amino-6-(5'-phosphoribosylamino)uracil. 2,5-Diamino-6-(5-phospho-D-ribosylamino)pyrimidin-4(3H)-one + H2O <=> 5-Amino-6-(5'-phosphoribosylamino)uracil + Ammonia (R03459, EC 3.5.4.26). Catalysed by diaminohydroxyphosphoribosylaminopyrimidine deaminase / 5-amino-6-(5-phosphoribosylamino)uracil reductase: ribD (G6534_04365).
Step 3: 5-Amino-6-(5'-phosphoribosylamino)uracil <=> 5-Amino-6-(5'-phospho-D-ribitylamino)uracil. 5-Amino-6-(5'-phospho-D-ribitylamino)uracil + NADP+ <=> 5-Amino-6-(5'-phosphoribosylamino)uracil + NADPH + H+ (R03458, EC 1.1.1.193). Catalysed by diaminohydroxyphosphoribosylaminopyrimidine deaminase / 5-amino-6-(5-phosphoribosylamino)uracil reductase: ribD.
Step 4: 5-Amino-6-(5'-phospho-D-ribitylamino)uracil <=> 5-Amino-6-(1-D-ribitylamino)uracil. 5-Amino-6-(5'-phospho-D-ribitylamino)uracil + H2O <=> 5-Amino-6-(1-D-ribitylamino)uracil + Orthophosphate (R07280, EC 3.1.3.104). Catalysed by FMN hydrolase / 5-amino-6-(5-phospho-D-ribitylamino)uracil phosphatase: G6534_03015, G6534_03215.
Step 5: New starting compound: D-Ribulose 5-phosphate <=> L-3,4-Dihydroxybutan-2-one 4-phosphate. D-Ribulose 5-phosphate <=> L-3,4-Dihydroxybutan-2-one 4-phosphate + Formate (R07281, EC 4.1.99.12). Catalysed by 3,4-dihydroxy 2-butanone 4-phosphate synthase / GTP cyclohydrolase II: ribA.
Step 6: 5-Amino-6-(1-D-ribitylamino)uracil + L-3,4-Dihydroxybutan-2-one 4-phosphate <=> 6,7-Dimethyl-8-(D-ribityl)lumazine. 5-Amino-6-(1-D-ribitylamino)uracil + L-3,4-Dihydroxybutan-2-one 4-phosphate <=> 6,7-Dimethyl-8-(D-ribityl)lumazine + 2 H2O + Orthophosphate (R04457, EC 2.5.1.78). Catalysed by 6,7-dimethyl-8-ribityllumazine synthase: G6534_04380.
Step 7: 6,7-Dimethyl-8-(D-ribityl)lumazine <=> Riboflavin. 2 6,7-Dimethyl-8-(D-ribityl)lumazine <=> Riboflavin + 5-Amino-6-(1-D-ribitylamino)uracil (R00066, EC 2.5.1.9). Catalysed by riboflavin synthase: ribE (G6534_04370).
Step 8: Riboflavin <=> FMN. ATP + Riboflavin <=> ADP + FMN (R00549, EC 2.7.1.26). Catalysed by riboflavin kinase / FMN adenylyltransferase: ribF (G6534_06370).
Step 9: FMN <=> FAD. ATP + FMN <=> Diphosphate + FAD (R00161, EC 2.7.7.2). Catalysed by riboflavin kinase / FMN adenylyltransferase: ribF.

[Threonine biosynthesis, aspartate => homoserine => threonine (module M00018, complete in this genome)]
Step 1: L-Aspartate <=> 4-Phospho-L-aspartate. ATP + L-Aspartate <=> ADP + 4-Phospho-L-aspartate (R00480, EC 2.7.2.4). Catalysed by aspartate kinase: G6534_07375, G6534_08130.
Step 2: 4-Phospho-L-aspartate <=> L-Aspartate 4-semialdehyde. L-Aspartate 4-semialdehyde + Orthophosphate + NADP+ <=> 4-Phospho-L-aspartate + NADPH + H+ (R02291, EC 1.2.1.11). Catalysed by aspartate-semialdehyde dehydrogenase: G6534_07340.
Step 3: L-Aspartate 4-semialdehyde <=> L-Homoserine. L-Homoserine + NAD+ <=> L-Aspartate 4-semialdehyde + NADH + H+ (R01773, EC 1.1.1.3). Catalysed by homoserine dehydrogenase: G6534_08135. Alternatively: L-Homoserine + NADP+ <=> L-Aspartate 4-semialdehyde + NADPH + H+ (R01775, EC 1.1.1.3). Catalysed by homoserine dehydrogenase: G6534_08135.
Step 4: L-Homoserine <=> O-Phospho-L-homoserine. ATP + L-Homoserine <=> ADP + O-Phospho-L-homoserine (R01771, EC 2.7.1.39). Catalysed by homoserine kinase: G6534_08145.
Step 5: O-Phospho-L-homoserine <=> L-Threonine. O-Phospho-L-homoserine + H2O <=> L-Threonine + Orthophosphate (R01466, EC 4.2.3.1). Catalysed by threonine synthase: G6534_08140.

[C10-C20 isoprenoid biosynthesis, bacteria (module M00364, complete in this genome)]
Step 1: Dimethylallyl diphosphate + Isopentenyl diphosphate <=> Geranyl diphosphate. Dimethylallyl diphosphate + Isopentenyl diphosphate <=> Diphosphate + Geranyl diphosphate (R01658, EC 2.5.1.1). Catalysed by geranylgeranyl diphosphate synthase, type II: G6534_06735.
Step 2: Geranyl diphosphate + Isopentenyl diphosphate <=> trans,trans-Farnesyl diphosphate. Geranyl diphosphate + Isopentenyl diphosphate <=> Diphosphate + trans,trans-Farnesyl diphosphate (R02003, EC 2.5.1.10). Catalysed by geranylgeranyl diphosphate synthase, type II: G6534_06735.
Step 3: trans,trans-Farnesyl diphosphate + Isopentenyl diphosphate <=> Geranylgeranyl diphosphate. trans,trans-Farnesyl diphosphate + Isopentenyl diphosphate <=> Diphosphate + Geranylgeranyl diphosphate (R02061, EC 2.5.1.29). Catalysed by geranylgeranyl diphosphate synthase, type II: G6534_06735.

[Cysteine biosynthesis, serine => cysteine (module M00021, complete in this genome)]
Step 1: L-Serine <=> O-Acetyl-L-serine. L-Serine + Acetyl-CoA <=> O-Acetyl-L-serine + CoA (R00586, EC 2.3.1.30). Catalysed by serine O-acetyltransferase: G6534_01870.
Step 2: O-Acetyl-L-serine + Hydrogen sulfide <=> L-Cysteine. O-Acetyl-L-serine + Hydrogen sulfide <=> L-Cysteine + Acetate (R00897, EC 2.5.1.47). Catalysed by cysteine synthase: G6534_09775.

[Lysine biosynthesis, DAP aminotransferase pathway, aspartate => lysine (module M00527, partly present)]
Step 1: L-Aspartate <=> 4-Phospho-L-aspartate. Reaction R00480 (G6534_07375, G6534_08130), as in step 1 of module M00018.
Step 2: 4-Phospho-L-aspartate <=> L-Aspartate 4-semialdehyde. Reaction R02291 (G6534_07340), as in step 2 of module M00018.
Step 3: L-Aspartate 4-semialdehyde <=> (2S,4S)-4-Hydroxy-2,3,4,5-tetrahydrodipicolinate. L-Aspartate 4-semialdehyde + Pyruvate <=> (2S,4S)-4-Hydroxy-2,3,4,5-tetrahydrodipicolinate + H2O (R10147, EC 4.3.3.7). Catalysed by 4-hydroxy-tetrahydrodipicolinate synthase: dapA (G6534_07355).
Step 4: (2S,4S)-4-Hydroxy-2,3,4,5-tetrahydrodipicolinate <=> 2,3,4,5-Tetrahydrodipicolinate. 2,3,4,5-Tetrahydrodipicolinate + NAD+ + H2O <=> (2S,4S)-4-Hydroxy-2,3,4,5-tetrahydrodipicolinate + NADH + H+ (R04198, EC 1.17.1.8). Catalysed by 4-hydroxy-tetrahydrodipicolinate reductase: G6534_07350. Alternatively: 2,3,4,5-Tetrahydrodipicolinate + NADP+ + H2O <=> (2S,4S)-4-Hydroxy-2,3,4,5-tetrahydrodipicolinate + NADPH + H+ (R04199, EC 1.17.1.8). Catalysed by 4-hydroxy-tetrahydrodipicolinate reductase: G6534_07350.
Step 5: 2,3,4,5-Tetrahydrodipicolinate <=> LL-2,6-Diaminoheptanedioate. Reaction R07613. No gene is listed for this step.
Step 6: LL-2,6-Diaminoheptanedioate <=> meso-2,6-Diaminoheptanedioate (R02735, EC 5.1.1.7). Catalysed by diaminopimelate epimerase: G6534_07380.
Step 7: meso-2,6-Diaminoheptanedioate <=> L-Lysine. meso-2,6-Diaminoheptanedioate <=> L-Lysine + CO2 (R00451, EC 4.1.1.20). Catalysed by diaminopimelate decarboxylase: lysA (G6534_07370).

[C5 isoprenoid biosynthesis, mevalonate pathway (module M00095, partly present)]
Step 1: Acetyl-CoA <=> Acetoacetyl-CoA. 2 Acetyl-CoA <=> CoA + Acetoacetyl-CoA (R00238, EC 2.3.1.9). Catalysed by acetyl-CoA C-acetyltransferase: G6534_01685.
Step 2: Acetoacetyl-CoA + Acetyl-CoA <=> (S)-3-Hydroxy-3-methylglutaryl-CoA. (S)-3-Hydroxy-3-methylglutaryl-CoA + CoA <=> Acetyl-CoA + H2O + Acetoacetyl-CoA (R01978, EC 2.3.3.10). Catalysed by hydroxymethylglutaryl-CoA synthase: G6534_01695.
Step 3: (S)-3-Hydroxy-3-methylglutaryl-CoA <=> (R)-Mevalonate. Reaction R02082. No gene is listed for this step.
Step 4: (R)-Mevalonate <=> (R)-5-Phosphomevalonate. ATP + (R)-Mevalonate <=> ADP + (R)-5-Phosphomevalonate (R02245, EC 2.7.1.36). Catalysed by mevalonate kinase: mvk (G6534_05255).
Step 5: (R)-5-Phosphomevalonate <=> (R)-5-Diphosphomevalonate. ATP + (R)-5-Phosphomevalonate <=> ADP + (R)-5-Diphosphomevalonate (R03245, EC 2.7.4.2). Catalysed by phosphomevalonate kinase: G6534_05265.
Step 6: (R)-5-Diphosphomevalonate <=> Isopentenyl diphosphate. ATP + (R)-5-Diphosphomevalonate <=> ADP + Orthophosphate + Isopentenyl diphosphate + CO2 (R01121, EC 4.1.1.33). Catalysed by diphosphomevalonate decarboxylase: mvaD (G6534_05260).
Step 7: Isopentenyl diphosphate <=> Dimethylallyl diphosphate (R01123, EC 5.3.3.2). Catalysed by isopentenyl-diphosphate Delta-isomerase: G6534_05270.

[Ornithine-ammonia cycle (module M00978, partly present)]
Step 1: Ammonia <=> L-Glutamine. ATP + L-Glutamate + Ammonia <=> ADP + Orthophosphate + L-Glutamine (R00253, EC 6.3.1.2). Catalysed by glutamine synthetase: glnA (G6534_07195).
Step 2: L-Glutamine <=> Carbamoyl phosphate. 2 ATP + L-Glutamine + HCO3- + H2O <=> 2 ADP + Orthophosphate + L-Glutamate + Carbamoyl phosphate (R00575, EC 6.3.5.5). Catalysed by carbamoyl-phosphate synthase large subunit: G6534_05145, carB (G6534_11755); carbamoyl-phosphate synthase small subunit: G6534_05150, G6534_11750.
Step 3: Carbamoyl phosphate <=> L-Citrulline. Carbamoyl phosphate + L-Ornithine <=> Orthophosphate + L-Citrulline (R01398, EC 2.1.3.3). Catalysed by ornithine carbamoyltransferase: argF (G6534_07165).
Step 4: L-Citrulline <=> N-(L-Arginino)succinate. ATP + L-Citrulline + L-Aspartate <=> AMP + Diphosphate + N-(L-Arginino)succinate (R01954, EC 6.3.4.5). Catalysed by argininosuccinate synthase: G6534_00120.
Step 5: N-(L-Arginino)succinate <=> L-Arginine. N-(L-Arginino)succinate <=> Fumarate + L-Arginine (R01086, EC 4.3.2.1). Catalysed by argininosuccinate lyase: argH (G6534_00125).
Step 6: L-Arginine <=> CO2 + Ammonia. Reaction R13308. No gene is listed for this step.

[Further reactions]
* (S)-3-Hydroxy-3-methylglutaryl-CoA <=> (R)-Mevalonate. (R)-Mevalonate + CoA + 2 NAD+ <=> (S)-3-Hydroxy-3-methylglutaryl-CoA + 2 NADH + 2 H+ (R02081, EC 1.1.1.88). Catalysed by hydroxymethylglutaryl-CoA reductase: G6534_01690.
* 2-Succinylbenzoate <=> 2-Succinylbenzoyl-CoA. ATP + 2-Succinylbenzoate + CoA <=> AMP + Diphosphate + 2-Succinylbenzoyl-CoA (R04030, EC 6.2.1.26). Catalysed by o-succinylbenzoate---CoA ligase: G6534_00570.
* 1,4-Dihydroxy-2-naphthoyl-CoA <=> 1,4-Dihydroxy-2-naphthoate. 1,4-Dihydroxy-2-naphthoyl-CoA + H2O <=> 1,4-Dihydroxy-2-naphthoate + CoA (R07262, EC 3.1.2.28). Catalysed by 1,4-dihydroxy-2-naphthoyl-CoA hydrolase: G6534_00575.
* Pyruvate <=> (S)-2-Acetolactate. (S)-2-Acetolactate + CO2 <=> 2 Pyruvate (R00226, EC 2.2.1.6). Catalysed by acetolactate synthase I/II/III large subunit: alsS (G6534_00965).
* 3-Methyl-2-oxobutanoic acid <=> L-Valine. L-Valine + 2-Oxoglutarate <=> 3-Methyl-2-oxobutanoic acid + L-Glutamate (R01214, EC 2.6.1.42). Catalysed by branched-chain amino acid aminotransferase: G6534_01710.
* 2-Oxobutanoate <=> (S)-2-Aceto-2-hydroxybutanoate. Pyruvate + 2-Oxobutanoate <=> (S)-2-Aceto-2-hydroxybutanoate + CO2 (R08648, EC 2.2.1.6). Catalysed by acetolactate synthase I/II/III large subunit: alsS.
* (S)-3-Methyl-2-oxopentanoic acid <=> L-Isoleucine. L-Isoleucine + 2-Oxoglutarate <=> (S)-3-Methyl-2-oxopentanoic acid + L-Glutamate (R02199, EC 2.6.1.42). Catalysed by branched-chain amino acid aminotransferase: G6534_01710.
* Protoporphyrin <=> Heme. Protoporphyrin + Fe2+ <=> Heme + 2 H+ (R00310, EC 4.98.1.1). Catalysed by protoporphyrin/coproporphyrin ferrochelatase: hemH (G6534_00060).
* 2-Phosphoglycolate <=> Glycolate. 2-Phosphoglycolate + H2O <=> Glycolate + Orthophosphate (R01334, EC 3.1.3.18). Catalysed by phosphoglycolate phosphatase: G6534_08860, G6534_09195.
* Glycine <=> L-Serine. 5,10-Methylenetetrahydrofolate + Glycine + H2O <=> Tetrahydrofolate + L-Serine (R00945, EC 2.1.2.1). Catalysed by glycine hydroxymethyltransferase: G6534_03605.
* Glycine <=> Ammonia. Glycine + Tetrahydrofolate + NAD+ <=> 5,10-Methylenetetrahydrofolate + Ammonia + CO2 + NADH + H+ (R01221, EC 1.4.1.27). Catalysed by dihydrolipoyl dehydrogenase: lpdA (G6534_04060).
* 1,4-Dihydroxy-2-naphthoate + all-trans-Polyprenyl diphosphate <=> Demethylmenaquinol. all-trans-Polyprenyl diphosphate + 1,4-Dihydroxy-2-naphthoate <=> Demethylmenaquinol + Diphosphate + CO2 (R10757, EC 2.5.1.74). Catalysed by 1,4-dihydroxy-2-naphthoate polyprenyltransferase: G6534_07140, G6534_10545.
* Demethylmenaquinol <=> Menaquinol. Demethylmenaquinol + S-Adenosyl-L-methionine <=> Menaquinol + S-Adenosyl-L-homocysteine (R09736, EC 2.1.1.163). Catalysed by demethylmenaquinone methyltransferase / 2-methoxy-6-polyprenyl-1,4-benzoquinol methylase: ubiE (G6534_09650).
* 2-Methoxy-6-all-trans-polyprenyl-1,4-benzoquinol <=> 5-Methoxy-2-methyl-3-(all-trans-polyprenyl)benzene-1,4-diol. S-Adenosyl-L-methionine + 2-Methoxy-6-all-trans-polyprenyl-1,4-benzoquinol <=> S-Adenosyl-L-homocysteine + 5-Methoxy-2-methyl-3-(all-trans-polyprenyl)benzene-1,4-diol (R09737, EC 2.1.1.201). Catalysed by demethylmenaquinone methyltransferase / 2-methoxy-6-polyprenyl-1,4-benzoquinol methylase: ubiE.
* D-Fructose 6-phosphate <=> D-Mannose 6-phosphate. D-Mannose 6-phosphate <=> D-Fructose 6-phosphate (R00772, EC 5.3.1.8). Catalysed by mannose-6-phosphate isomerase: manA (G6534_07705).
* D-Glyceraldehyde 3-phosphate + Pyruvate <=> 1-Deoxy-D-xylulose 5-phosphate. Pyruvate + D-Glyceraldehyde 3-phosphate <=> 1-Deoxy-D-xylulose 5-phosphate + CO2 (R05636, EC 2.2.1.7). Catalysed by 1-deoxy-D-xylulose-5-phosphate synthase: G6534_10625.
* Anthraniloyl-CoA <=> 2-Methylquinolin-4-ol. Anthraniloyl-CoA + 2 Malonyl-CoA <=> 2-Methylquinolin-4-ol + 3 CO2 + 3 CoA (R12049, EC 2.3.1.-). Catalysed by acyl carrier protein: acpP (G6534_06610).
* L-Methionine <=> S-Adenosyl-L-methionine. Orthophosphate + Diphosphate + S-Adenosyl-L-methionine <=> ATP + L-Methionine + H2O (R00177, EC 2.5.1.6). Catalysed by S-adenosylmethionine synthetase: G6534_07295.
* Shikimate 3-phosphate <=> 5-O-(1-Carboxyvinyl)-3-phosphoshikimate. Phosphoenolpyruvate + Shikimate 3-phosphate <=> Orthophosphate + 5-O-(1-Carboxyvinyl)-3-phosphoshikimate (R03460, EC 2.5.1.19). Catalysed by 3-phosphoshikimate 1-carboxyvinyltransferase: aroA (G6534_04230).
* 2-Dehydropantoate <=> (R)-Pantoate. (R)-Pantoate + NADP+ <=> 2-Dehydropantoate + NADPH + H+ (R02472, EC 1.1.1.169). Catalysed by 2-dehydropantoate 2-reductase: G6534_09710.
* Chorismate <=> Prephenate (R01715, EC 5.4.99.5). Catalysed by chorismate mutase: G6534_03275.
* Phenylpyruvate <=> L-Phenylalanine. L-Phenylalanine + 2-Oxoglutarate <=> Phenylpyruvate + L-Glutamate (R00694, EC 2.6.1.9). Catalysed by histidinol-phosphate aminotransferase: hisC.
* cis-beta-D-Glucosyl-2-hydroxycinnamate <=> cis-2-Hydroxycinnamate. cis-beta-D-Glucosyl-2-hydroxycinnamate + H2O <=> cis-2-Hydroxycinnamate + D-Glucose (R04998, EC 3.2.1.21). Catalysed by beta-glucosidase: G6534_03070.
* Malonyl-CoA <=> Dodecanoyl-[acyl-carrier protein]. Malonyl-CoA + Acetyl-CoA <=> Dodecanoyl-[acyl-carrier protein] (R11671). Catalysed by 3-oxoacyl-[acyl-carrier protein] reductase: G6534_02225.
* Phosphoenolpyruvate + Glycerone <=> Pyruvate + Glycerone phosphate (R01012, EC 2.7.1.121). Catalysed by phosphoenolpyruvate---glycerone phosphotransferase subunit DhaK: dhaK (G6534_03160).
* Pyruvate <=> Phosphoenolpyruvate. ATP + Pyruvate + H2O <=> AMP + Phosphoenolpyruvate + Orthophosphate (R00199, EC 2.7.9.2). Catalysed by pyruvate, water dikinase: ppsA (G6534_05115).
* Pyruvate <=> Phosphoenolpyruvate. ATP + Pyruvate <=> ADP + Phosphoenolpyruvate (R00200, EC 2.7.1.40). Catalysed by pyruvate kinase: pyk (G6534_04600).
* Pyruvate <=> Acetyl-CoA. Pyruvate + CoA + NAD+ <=> Acetyl-CoA + CO2 + NADH + H+ (R00209, EC 1.2.1.104). Catalysed by pyruvate dehydrogenase E1 component subunit alpha: pdhA (G6534_04045); pyruvate dehydrogenase E1 component subunit beta: G6534_04050; dihydrolipoyl dehydrogenase: lpdA; pyruvate dehydrogenase E2 component (dihydrolipoyllysine-residue acetyltransferase): G6534_04055.
* L-Tyrosine <=> 3-(4-Hydroxyphenyl)pyruvate. L-Tyrosine + 2-Oxoglutarate <=> 3-(4-Hydroxyphenyl)pyruvate + L-Glutamate (R00734, EC 2.6.1.9). Catalysed by histidinol-phosphate aminotransferase: hisC.
* Dimethylallyl diphosphate <=> tRNA containing 6-isopentenyladenosine. Dimethylallyl diphosphate + tRNA adenine <=> Diphosphate + tRNA containing 6-isopentenyladenosine (R01122, EC 2.5.1.75). Catalysed by tRNA dimethylallyltransferase: miaA (G6534_06820).
* Menaquinone <=> Menaquinol. Menaquinone + H+ + NADH <=> Menaquinol + NAD+ (R02964, EC 1.6.5.2). Catalysed by NAD(P)H dehydrogenase (quinone): G6534_05545, G6534_10785, G6534_11365.
* Phylloquinol <=> Phylloquinone. Phylloquinone + NADH + H+ <=> Phylloquinol + NAD+ (R03816, EC 1.6.5.2). Catalysed by NAD(P)H dehydrogenase (quinone): G6534_05545, G6534_10785, G6534_11365.
* (S)-2-Acetolactate <=> (R)-Acetoin. (S)-2-Acetolactate <=> (R)-Acetoin + CO2 (R02948, EC 4.1.1.5). Catalysed by acetolactate decarboxylase: budA (G6534_00960).
* Diacetyl <=> (S)-Acetoin. Diacetyl + NADH + H+ <=> (S)-Acetoin + NAD+ (R09078, EC 1.1.1.304). Catalysed by meso-butanediol dehydrogenase / (S,S)-butanediol dehydrogenase / diacetyl reductase: G6534_05730.
* 2-Oxoglutarate <=> Succinyl-CoA. 2-Oxoglutarate + CoA + NAD+ <=> Succinyl-CoA + CO2 + NADH + H+ (R08549, EC 1.2.1.105). Catalysed by dihydrolipoyl dehydrogenase: lpdA.
* L-Glutamate <=> L-Glutamyl 5-phosphate. ATP + L-Glutamate <=> ADP + L-Glutamyl 5-phosphate (R00239, EC 2.7.2.11). Catalysed by glutamate 5-kinase: proB (G6534_00535).
* L-Glutamate <=> N-Acetyl-L-glutamate. Acetyl-CoA + L-Glutamate <=> CoA + N-Acetyl-L-glutamate (R00259, EC 2.3.1.1). Catalysed by glutamate N-acetyltransferase / amino-acid N-acetyltransferase: argJ (G6534_09805).
* N-Acetyl-L-glutamate <=> N-Acetyl-L-glutamate 5-phosphate. ATP + N-Acetyl-L-glutamate <=> ADP + N-Acetyl-L-glutamate 5-phosphate (R02649, EC 2.7.2.8). Catalysed by acetylglutamate kinase: argB (G6534_09800).
